Metabolic pathways - Bacteroides uniformis (part 1 of 6)
KEGG pathway bun01100
Organism: Bacteroides uniformis (Prokaryotes > Bacteria > Bacteroidota > Bacteroides)
Projected from a reference pathway through KEGG orthologs, so not all of it need apply to this organism.
Class: Pathway map

[Fatty acid biosynthesis, elongation (module M00083, complete in this genome)]
1) Acetyl-[acyl-carrier protein] + Malonyl-[acyl-carrier protein] <=> Acetoacetyl-[acp]. Acetyl-[acyl-carrier protein] + Malonyl-[acyl-carrier protein] <=> Acetoacetyl-[acp] + CO2 + Acyl-carrier protein (R04355, EC 2.3.1.179). Catalysed by 3-oxoacyl-[acyl-carrier-protein] synthase II: Bun01g_09700.
2) Acetoacetyl-[acp] <=> (3R)-3-Hydroxybutanoyl-[acyl-carrier protein]. (3R)-3-Hydroxybutanoyl-[acyl-carrier protein] + NADP+ <=> Acetoacetyl-[acp] + NADPH + H+ (R04533, EC 1.1.1.100). Catalysed by 3-oxoacyl-[acyl-carrier protein] reductase: Bun01g_12090, Bun01g_24240.
3) (3R)-3-Hydroxybutanoyl-[acyl-carrier protein] <=> But-2-enoyl-[acyl-carrier protein]. (3R)-3-Hydroxybutanoyl-[acyl-carrier protein] <=> But-2-enoyl-[acyl-carrier protein] + H2O (R04428, EC 4.2.1.59). Catalysed by UDP-3-O-[3-hydroxymyristoyl] N-acetylglucosamine deacetylase / 3-hydroxyacyl-[acyl-carrier-protein] dehydratase: lpxC_fabZ (Bun01g_16620).
4) But-2-enoyl-[acyl-carrier protein] <=> Butyryl-[acp]. Butyryl-[acp] + NAD+ <=> But-2-enoyl-[acyl-carrier protein] + NADH + H+ (R04429, EC 1.3.1.9). Catalysed by enoyl-[acyl-carrier protein] reductase I: Bun01g_15920; enoyl-[acyl-carrier protein] reductase II: Bun01g_30510. Alternatively: Butyryl-[acp] + NADP+ <=> But-2-enoyl-[acyl-carrier protein] + NADPH + H+ (R04430, EC 1.3.1.10). Catalysed by enoyl-[acyl-carrier protein] reductase I: Bun01g_15920.
5) Butyryl-[acp] + Malonyl-[acyl-carrier protein] <=> 3-Oxohexanoyl-[acp]. Butyryl-[acp] + Malonyl-[acyl-carrier protein] <=> 3-Oxohexanoyl-[acp] + CO2 + Acyl-carrier protein (R04952, EC 2.3.1.179). Catalysed by 3-oxoacyl-[acyl-carrier-protein] synthase II: Bun01g_09700.
6) 3-Oxohexanoyl-[acp] <=> (3R)-3-Hydroxyhexanoyl-[acyl-carrier protein]. (3R)-3-Hydroxyhexanoyl-[acyl-carrier protein] + NADP+ <=> 3-Oxohexanoyl-[acp] + NADPH + H+ (R04953, EC 1.1.1.100). Catalysed by 3-oxoacyl-[acyl-carrier protein] reductase: Bun01g_12090, Bun01g_24240.
7) (3R)-3-Hydroxyhexanoyl-[acyl-carrier protein] <=> trans-Hex-2-enoyl-[acp]. (3R)-3-Hydroxyhexanoyl-[acyl-carrier protein] <=> trans-Hex-2-enoyl-[acp] + H2O (R04954, EC 4.2.1.59). Catalysed by UDP-3-O-[3-hydroxymyristoyl] N-acetylglucosamine deacetylase / 3-hydroxyacyl-[acyl-carrier-protein] dehydratase: lpxC_fabZ.
8) trans-Hex-2-enoyl-[acp] <=> Hexanoyl-[acp]. Hexanoyl-[acp] + NAD+ <=> trans-Hex-2-enoyl-[acp] + NADH + H+ (R04955, EC 1.3.1.9). Catalysed by enoyl-[acyl-carrier protein] reductase I: Bun01g_15920; enoyl-[acyl-carrier protein] reductase II: Bun01g_30510. Alternatively: Hexanoyl-[acp] + NADP+ <=> trans-Hex-2-enoyl-[acp] + NADPH + H+ (R04956, EC 1.3.1.10). Catalysed by enoyl-[acyl-carrier protein] reductase I: Bun01g_15920.
9) Hexanoyl-[acp] + Malonyl-[acyl-carrier protein] <=> 3-Oxooctanoyl-[acp]. Hexanoyl-[acp] + Malonyl-[acyl-carrier protein] <=> 3-Oxooctanoyl-[acp] + CO2 + Acyl-carrier protein (R04957, EC 2.3.1.179). Catalysed by 3-oxoacyl-[acyl-carrier-protein] synthase II: Bun01g_09700.
10) 3-Oxooctanoyl-[acp] <=> (3R)-3-Hydroxyoctanoyl-[acyl-carrier protein]. (3R)-3-Hydroxyoctanoyl-[acyl-carrier protein] + NADP+ <=> 3-Oxooctanoyl-[acp] + NADPH + H+ (R04536, EC 1.1.1.100). Catalysed by 3-oxoacyl-[acyl-carrier protein] reductase: Bun01g_12090, Bun01g_24240.
11) (3R)-3-Hydroxyoctanoyl-[acyl-carrier protein] <=> trans-Oct-2-enoyl-[acp]. (3R)-3-Hydroxyoctanoyl-[acyl-carrier protein] <=> trans-Oct-2-enoyl-[acp] + H2O (R04537, EC 4.2.1.59). Catalysed by UDP-3-O-[3-hydroxymyristoyl] N-acetylglucosamine deacetylase / 3-hydroxyacyl-[acyl-carrier-protein] dehydratase: lpxC_fabZ.
12) trans-Oct-2-enoyl-[acp] <=> Octanoyl-[acp]. Octanoyl-[acp] + NAD+ <=> trans-Oct-2-enoyl-[acp] + NADH + H+ (R04958, EC 1.3.1.9). Catalysed by enoyl-[acyl-carrier protein] reductase I: Bun01g_15920; enoyl-[acyl-carrier protein] reductase II: Bun01g_30510. Alternatively: Octanoyl-[acp] + NADP+ <=> trans-Oct-2-enoyl-[acp] + NADPH + H+ (R04959, EC 1.3.1.10). Catalysed by enoyl-[acyl-carrier protein] reductase I: Bun01g_15920.
13) Octanoyl-[acp] + Malonyl-[acyl-carrier protein] <=> 3-Oxodecanoyl-[acp]. Octanoyl-[acp] + Malonyl-[acyl-carrier protein] <=> 3-Oxodecanoyl-[acp] + CO2 + Acyl-carrier protein (R04960, EC 2.3.1.179). Catalysed by 3-oxoacyl-[acyl-carrier-protein] synthase II: Bun01g_09700.
14) 3-Oxodecanoyl-[acp] <=> (3R)-3-Hydroxydecanoyl-[acyl-carrier protein]. (3R)-3-Hydroxydecanoyl-[acyl-carrier protein] + NADP+ <=> 3-Oxodecanoyl-[acp] + NADPH (R04534, EC 1.1.1.100). Catalysed by 3-oxoacyl-[acyl-carrier protein] reductase: Bun01g_12090, Bun01g_24240.
15) (3R)-3-Hydroxydecanoyl-[acyl-carrier protein] <=> trans-Dec-2-enoyl-[acp]. (3R)-3-Hydroxydecanoyl-[acyl-carrier protein] <=> trans-Dec-2-enoyl-[acp] + H2O (R04535, EC 4.2.1.59). Catalysed by UDP-3-O-[3-hydroxymyristoyl] N-acetylglucosamine deacetylase / 3-hydroxyacyl-[acyl-carrier-protein] dehydratase: lpxC_fabZ.
16) trans-Dec-2-enoyl-[acp] <=> Decanoyl-[acp]. Decanoyl-[acp] + NAD+ <=> trans-Dec-2-enoyl-[acp] + NADH + H+ (R04961, EC 1.3.1.9). Catalysed by enoyl-[acyl-carrier protein] reductase I: Bun01g_15920; enoyl-[acyl-carrier protein] reductase II: Bun01g_30510. Alternatively: Decanoyl-[acp] + NADP+ <=> trans-Dec-2-enoyl-[acp] + NADPH + H+ (R04962, EC 1.3.1.10). Catalysed by enoyl-[acyl-carrier protein] reductase I: Bun01g_15920.
17) Decanoyl-[acp] + Malonyl-[acyl-carrier protein] <=> 3-Oxododecanoyl-[acp]. Decanoyl-[acp] + Malonyl-[acyl-carrier protein] <=> 3-Oxododecanoyl-[acp] + CO2 + Acyl-carrier protein (R04963, EC 2.3.1.179). Catalysed by 3-oxoacyl-[acyl-carrier-protein] synthase II: Bun01g_09700.
18) 3-Oxododecanoyl-[acp] <=> (3R)-3-Hydroxydodecanoyl-[acyl-carrier protein]. (3R)-3-Hydroxydodecanoyl-[acyl-carrier protein] + NADP+ <=> 3-Oxododecanoyl-[acp] + NADPH + H+ (R04964, EC 1.1.1.100). Catalysed by 3-oxoacyl-[acyl-carrier protein] reductase: Bun01g_12090, Bun01g_24240.
19) (3R)-3-Hydroxydodecanoyl-[acyl-carrier protein] <=> trans-Dodec-2-enoyl-[acp]. (3R)-3-Hydroxydodecanoyl-[acyl-carrier protein] <=> trans-Dodec-2-enoyl-[acp] + H2O (R04965, EC 4.2.1.59). Catalysed by UDP-3-O-[3-hydroxymyristoyl] N-acetylglucosamine deacetylase / 3-hydroxyacyl-[acyl-carrier-protein] dehydratase: lpxC_fabZ.
20) trans-Dodec-2-enoyl-[acp] <=> Dodecanoyl-[acyl-carrier protein]. Dodecanoyl-[acyl-carrier protein] + NAD+ <=> trans-Dodec-2-enoyl-[acp] + NADH + H+ (R04724, EC 1.3.1.9). Catalysed by enoyl-[acyl-carrier protein] reductase I: Bun01g_15920; enoyl-[acyl-carrier protein] reductase II: Bun01g_30510. Alternatively: Dodecanoyl-[acyl-carrier protein] + NADP+ <=> trans-Dodec-2-enoyl-[acp] + NADPH + H+ (R04725, EC 1.3.1.10). Catalysed by enoyl-[acyl-carrier protein] reductase I: Bun01g_15920.
21) Dodecanoyl-[acyl-carrier protein] + Malonyl-[acyl-carrier protein] <=> 3-Oxotetradecanoyl-[acp]. Dodecanoyl-[acyl-carrier protein] + Malonyl-[acyl-carrier protein] <=> 3-Oxotetradecanoyl-[acp] + CO2 + Acyl-carrier protein (R04726, EC 2.3.1.179). Catalysed by 3-oxoacyl-[acyl-carrier-protein] synthase II: Bun01g_09700.
22) 3-Oxotetradecanoyl-[acp] <=> (3R)-3-Hydroxytetradecanoyl-[acyl-carrier protein]. (3R)-3-Hydroxytetradecanoyl-[acyl-carrier protein] + NADP+ <=> 3-Oxotetradecanoyl-[acp] + NADPH + H+ (R04566, EC 1.1.1.100). Catalysed by 3-oxoacyl-[acyl-carrier protein] reductase: Bun01g_12090, Bun01g_24240.
23) (3R)-3-Hydroxytetradecanoyl-[acyl-carrier protein] <=> trans-Tetradec-2-enoyl-[acp]. (3R)-3-Hydroxytetradecanoyl-[acyl-carrier protein] <=> trans-Tetradec-2-enoyl-[acp] + H2O (R04568, EC 4.2.1.59). Catalysed by UDP-3-O-[3-hydroxymyristoyl] N-acetylglucosamine deacetylase / 3-hydroxyacyl-[acyl-carrier-protein] dehydratase: lpxC_fabZ.
24) trans-Tetradec-2-enoyl-[acp] <=> Tetradecanoyl-[acp]. Tetradecanoyl-[acp] + NAD+ <=> trans-Tetradec-2-enoyl-[acp] + NADH + H+ (R04966, EC 1.3.1.9). Catalysed by enoyl-[acyl-carrier protein] reductase I: Bun01g_15920; enoyl-[acyl-carrier protein] reductase II: Bun01g_30510. Alternatively: Tetradecanoyl-[acp] + NADP+ <=> trans-Tetradec-2-enoyl-[acp] + NADPH + H+ (R04967, EC 1.3.1.10). Catalysed by enoyl-[acyl-carrier protein] reductase I: Bun01g_15920.
25) Tetradecanoyl-[acp] + Malonyl-[acyl-carrier protein] <=> 3-Oxohexadecanoyl-[acp]. Tetradecanoyl-[acp] + Malonyl-[acyl-carrier protein] <=> 3-Oxohexadecanoyl-[acp] + CO2 + Acyl-carrier protein (R04968, EC 2.3.1.179). Catalysed by 3-oxoacyl-[acyl-carrier-protein] synthase II: Bun01g_09700.
26) 3-Oxohexadecanoyl-[acp] <=> (3R)-3-Hydroxypalmitoyl-[acyl-carrier protein]. (3R)-3-Hydroxypalmitoyl-[acyl-carrier protein] + NADP+ <=> 3-Oxohexadecanoyl-[acp] + NADPH + H+ (R04543, EC 1.1.1.100). Catalysed by 3-oxoacyl-[acyl-carrier protein] reductase: Bun01g_12090, Bun01g_24240.
27) (3R)-3-Hydroxypalmitoyl-[acyl-carrier protein] <=> trans-Hexadec-2-enoyl-[acp]. (3R)-3-Hydroxypalmitoyl-[acyl-carrier protein] <=> trans-Hexadec-2-enoyl-[acp] + H2O (R04544, EC 4.2.1.59). Catalysed by UDP-3-O-[3-hydroxymyristoyl] N-acetylglucosamine deacetylase / 3-hydroxyacyl-[acyl-carrier-protein] dehydratase: lpxC_fabZ.
28) trans-Hexadec-2-enoyl-[acp] <=> Hexadecanoyl-[acp]. Hexadecanoyl-[acp] + NAD+ <=> trans-Hexadec-2-enoyl-[acp] + NADH + H+ (R04969, EC 1.3.1.9). Catalysed by enoyl-[acyl-carrier protein] reductase I: Bun01g_15920; enoyl-[acyl-carrier protein] reductase II: Bun01g_30510. Alternatively: Hexadecanoyl-[acp] + NADP+ <=> trans-Hexadec-2-enoyl-[acp] + NADPH + H+ (R04970, EC 1.3.1.10). Catalysed by enoyl-[acyl-carrier protein] reductase I: Bun01g_15920.

[Tetrahydrofolate biosynthesis, GTP => THF (module M00126, complete in this genome)]
1) GTP <=> Formamidopyrimidine nucleoside triphosphate. GTP + H2O <=> Formamidopyrimidine nucleoside triphosphate (R00428, EC 3.5.4.16). Catalysed by GTP cyclohydrolase IA: folE (Bun01g_00870).
2) Formamidopyrimidine nucleoside triphosphate <=> 2,5-Diaminopyrimidine nucleoside triphosphate. Formamidopyrimidine nucleoside triphosphate + H2O <=> 2,5-Diaminopyrimidine nucleoside triphosphate + Formate (R05046, EC 3.5.4.16). Catalysed by GTP cyclohydrolase IA: folE.
3) 2,5-Diaminopyrimidine nucleoside triphosphate <=> 2,5-Diamino-6-(5'-triphosphoryl-3',4'-trihydroxy-2'-oxopentyl)-amino-4-oxopyrimidine (R05048, EC 3.5.4.16). Catalysed by GTP cyclohydrolase IA: folE.
4) 2,5-Diamino-6-(5'-triphosphoryl-3',4'-trihydroxy-2'-oxopentyl)-amino-4-oxopyrimidine <=> 7,8-Dihydroneopterin 3'-triphosphate. 7,8-Dihydroneopterin 3'-triphosphate + H2O <=> 2,5-Diamino-6-(5'-triphosphoryl-3',4'-trihydroxy-2'-oxopentyl)-amino-4-oxopyrimidine (R04639, EC 3.5.4.16). Catalysed by GTP cyclohydrolase IA: folE.
5) 7,8-Dihydroneopterin 3'-triphosphate <=> Dihydroneopterin phosphate. Reaction R04638. No gene is listed for this step.
6) Dihydroneopterin phosphate <=> 7,8-Dihydroneopterin. Reaction R04621. No gene is listed for this step.
Alternative to steps 5-6: 7,8-Dihydroneopterin 3'-triphosphate <=> 7,8-Dihydroneopterin. 7,8-Dihydroneopterin 3'-triphosphate + 3 H2O <=> 7,8-Dihydroneopterin + 3 Orthophosphate (R04620, EC 3.1.3.1). Catalysed by alkaline phosphatase: Bun01g_00700, Bun01g_03380.
7) 7,8-Dihydroneopterin <=> 6-(Hydroxymethyl)-7,8-dihydropterin. 7,8-Dihydroneopterin <=> Glycolaldehyde + 6-(Hydroxymethyl)-7,8-dihydropterin (R03504, EC 4.1.2.25). Catalysed by 7,8-dihydroneopterin aldolase/epimerase/oxygenase: Bun01g_00050.
8) 6-(Hydroxymethyl)-7,8-dihydropterin <=> 6-Hydroxymethyl-7,8-dihydropterin diphosphate. ATP + 6-(Hydroxymethyl)-7,8-dihydropterin <=> AMP + 6-Hydroxymethyl-7,8-dihydropterin diphosphate (R03503, EC 2.7.6.3). Catalysed by 2-amino-4-hydroxy-6-hydroxymethyldihydropteridine diphosphokinase: Bun01g_07610, Bun01g_27060.
9) From the product of step 7: 6-(Hydroxymethyl)-7,8-dihydropterin <=> Dihydropteroate. 6-(Hydroxymethyl)-7,8-dihydropterin + 4-Aminobenzoate <=> Dihydropteroate + H2O (R03066, EC 2.5.1.15). Catalysed by dihydropteroate synthase: Bun01g_03480.
10) From the product of step 8: 6-Hydroxymethyl-7,8-dihydropterin diphosphate <=> Dihydropteroate. 6-Hydroxymethyl-7,8-dihydropterin diphosphate + 4-Aminobenzoate <=> Diphosphate + Dihydropteroate (R03067, EC 2.5.1.15). Catalysed by dihydropteroate synthase: Bun01g_03480.
11) Dihydropteroate <=> Dihydrofolate. ATP + Dihydropteroate + L-Glutamate <=> ADP + Orthophosphate + Dihydrofolate (R02237, EC 6.3.2.12, 6.3.2.17). Catalysed by dihydrofolate synthase / folylpolyglutamate synthase: folC (Bun01g_31260).
12) Dihydrofolate <=> Tetrahydrofolate. Tetrahydrofolate + NAD+ <=> Dihydrofolate + NADH + H+ (R00936, EC 1.5.1.3). Catalysed by dihydrofolate reductase: Bun01g_37520. Alternatively: Tetrahydrofolate + NADP+ <=> Dihydrofolate + NADPH + H+ (R00939, EC 1.5.1.3). Catalysed by dihydrofolate reductase: Bun01g_37520.

[Pentose phosphate pathway (Pentose phosphate cycle) (module M00004, complete in this genome)]
1) beta-D-Glucose 6-phosphate <=> D-Glucono-1,5-lactone 6-phosphate. beta-D-Glucose 6-phosphate + NADP+ <=> D-Glucono-1,5-lactone 6-phosphate + NADPH + H+ (R02736, EC 1.1.1.363, 1.1.1.49). Catalysed by glucose-6-phosphate 1-dehydrogenase: zwf (Bun01g_23400). Alternatively: beta-D-Glucose 6-phosphate + NAD+ <=> D-Glucono-1,5-lactone 6-phosphate + NADH + H+ (R10907, EC 1.1.1.363). Catalysed by glucose-6-phosphate 1-dehydrogenase: zwf.
2) D-Glucono-1,5-lactone 6-phosphate <=> 6-Phospho-D-gluconate. D-Glucono-1,5-lactone 6-phosphate + H2O <=> 6-Phospho-D-gluconate (R02035, EC 3.1.1.31). Catalysed by 6-phosphogluconolactonase: Bun01g_23410; 6-phosphogluconolactonase: Bun01g_18650, Bun01g_36050.
3) 6-Phospho-D-gluconate <=> D-Ribulose 5-phosphate. 6-Phospho-D-gluconate + NADP+ <=> D-Ribulose 5-phosphate + CO2 + NADPH + H+ (R01528, EC 1.1.1.44). Catalysed by 6-phosphogluconate dehydrogenase: Bun01g_23390. Alternatively: 6-Phospho-D-gluconate + NAD+ <=> D-Ribulose 5-phosphate + CO2 + NADH + H+ (R10221, EC 1.1.1.343). Catalysed by 6-phosphogluconate dehydrogenase: Bun01g_23390.
4) D-Ribulose 5-phosphate <=> D-Xylulose 5-phosphate (R01529, EC 5.1.3.1). Catalysed by ribulose-phosphate 3-epimerase: Bun01g_00600.
5) From the product of step 3: D-Ribulose 5-phosphate <=> D-Ribose 5-phosphate. D-Ribose 5-phosphate <=> D-Ribulose 5-phosphate (R01056, EC 5.3.1.6). Catalysed by ribose 5-phosphate isomerase A: Bun01g_27140; ribose 5-phosphate isomerase B: Bun01g_21730.
6) D-Ribose 5-phosphate + D-Xylulose 5-phosphate <=> Sedoheptulose 7-phosphate + D-Glyceraldehyde 3-phosphate. Sedoheptulose 7-phosphate + D-Glyceraldehyde 3-phosphate <=> D-Ribose 5-phosphate + D-Xylulose 5-phosphate (R01641, EC 2.2.1.1). Catalysed by transketolase: Bun01g_21740.
7) Sedoheptulose 7-phosphate + D-Glyceraldehyde 3-phosphate <=> D-Erythrose 4-phosphate + D-Fructose 6-phosphate (R08575, EC 2.2.1.2). Catalysed by transaldolase: tal (Bun01g_19510).
8) D-Erythrose 4-phosphate + D-Xylulose 5-phosphate <=> D-Fructose 6-phosphate + D-Glyceraldehyde 3-phosphate. D-Fructose 6-phosphate + D-Glyceraldehyde 3-phosphate <=> D-Erythrose 4-phosphate + D-Xylulose 5-phosphate (R01067, EC 2.2.1.1). Catalysed by transketolase: Bun01g_21740.
9) D-Fructose 6-phosphate <=> alpha-D-Glucose 6-phosphate. alpha-D-Glucose 6-phosphate <=> D-Fructose 6-phosphate (R13199, EC 5.3.1.9). Catalysed by glucose-6-phosphate isomerase: pgi (Bun01g_37960); glucose-6-phosphate isomerase, archaeal: Bun01g_16920, Bun01g_16950.
10) alpha-D-Glucose 6-phosphate <=> beta-D-Glucose 6-phosphate (R02739, EC 5.3.1.9). Catalysed by glucose-6-phosphate isomerase: pgi; glucose-6-phosphate isomerase, archaeal: Bun01g_16920, Bun01g_16950.

[Valine/isoleucine biosynthesis, pyruvate => valine / 2-oxobutanoate => isoleucine (module M00019, complete in this genome)]
1) Pyruvate <=> (S)-2-Acetolactate. (S)-2-Acetolactate + CO2 <=> 2 Pyruvate (R00226, EC 2.2.1.6). Catalysed by acetolactate synthase I/II/III large subunit: Bun01g_37770; acetolactate synthase I/III small subunit: Bun01g_37760.
2) (S)-2-Acetolactate <=> 3-Hydroxy-3-methyl-2-oxobutanoic acid (R05071, EC 1.1.1.86). Catalysed by ketol-acid reductoisomerase: Bun01g_37740.
3) 3-Hydroxy-3-methyl-2-oxobutanoic acid => (R)-2,3-Dihydroxy-3-methylbutanoate. (R)-2,3-Dihydroxy-3-methylbutanoate + NADP+ <=> 3-Hydroxy-3-methyl-2-oxobutanoic acid + NADPH + H+ (R04440, EC 1.1.1.86). Catalysed by ketol-acid reductoisomerase: Bun01g_37740.
Alternative to steps 2-3: (S)-2-Acetolactate => (R)-2,3-Dihydroxy-3-methylbutanoate. (R)-2,3-Dihydroxy-3-methylbutanoate + NADP+ <=> (S)-2-Acetolactate + NADPH + H+ (R04439, EC 1.1.1.86). Catalysed by ketol-acid reductoisomerase: Bun01g_37740.
4) (R)-2,3-Dihydroxy-3-methylbutanoate <=> 3-Methyl-2-oxobutanoic acid. (R)-2,3-Dihydroxy-3-methylbutanoate <=> 3-Methyl-2-oxobutanoic acid + H2O (R04441, EC 4.2.1.9). Catalysed by dihydroxy-acid dehydratase: ilvD (Bun01g_37780).
5) 3-Methyl-2-oxobutanoic acid <=> L-Valine. L-Valine + 2-Oxoglutarate <=> 3-Methyl-2-oxobutanoic acid + L-Glutamate (R01214, EC 2.6.1.42). Catalysed by branched-chain amino acid aminotransferase: Bun01g_01310.
6) New starting compound: 2-Oxobutanoate <=> (S)-2-Aceto-2-hydroxybutanoate. Pyruvate + 2-Oxobutanoate <=> (S)-2-Aceto-2-hydroxybutanoate + CO2 (R08648, EC 2.2.1.6). Catalysed by acetolactate synthase I/II/III large subunit: Bun01g_37770; acetolactate synthase I/III small subunit: Bun01g_37760.
7) (S)-2-Aceto-2-hydroxybutanoate <=> (R)-3-Hydroxy-3-methyl-2-oxopentanoate (R05069, EC 1.1.1.86). Catalysed by ketol-acid reductoisomerase: Bun01g_37740.
8) (R)-3-Hydroxy-3-methyl-2-oxopentanoate => (R)-2,3-Dihydroxy-3-methylpentanoate. (R)-2,3-Dihydroxy-3-methylpentanoate + NADP+ <=> (R)-3-Hydroxy-3-methyl-2-oxopentanoate + NADPH + H+ (R05068, EC 1.1.1.86). Catalysed by ketol-acid reductoisomerase: Bun01g_37740.
9) (R)-2,3-Dihydroxy-3-methylpentanoate <=> (S)-3-Methyl-2-oxopentanoic acid. (R)-2,3-Dihydroxy-3-methylpentanoate <=> (S)-3-Methyl-2-oxopentanoic acid + H2O (R05070, EC 4.2.1.9). Catalysed by dihydroxy-acid dehydratase: ilvD.
10) (S)-3-Methyl-2-oxopentanoic acid <=> L-Isoleucine. L-Isoleucine + 2-Oxoglutarate <=> (S)-3-Methyl-2-oxopentanoic acid + L-Glutamate (R02199, EC 2.6.1.42). Catalysed by branched-chain amino acid aminotransferase: Bun01g_01310.

[Histidine biosynthesis, PRPP => histidine (module M00026, complete in this genome)]
1) 5-Phospho-alpha-D-ribose 1-diphosphate <=> 1-(5-Phospho-D-ribosyl)-ATP. 1-(5-Phospho-D-ribosyl)-ATP + Diphosphate <=> ATP + 5-Phospho-alpha-D-ribose 1-diphosphate (R01071, EC 2.4.2.17). Catalysed by ATP phosphoribosyltransferase: hisG (Bun01g_33870).
2) 1-(5-Phospho-D-ribosyl)-ATP <=> Phosphoribosyl-AMP. 1-(5-Phospho-D-ribosyl)-ATP + H2O <=> Phosphoribosyl-AMP + Diphosphate (R04035, EC 3.6.1.31). Catalysed by phosphoribosyl-AMP cyclohydrolase / phosphoribosyl-ATP pyrophosphohydrolase: hisI (Bun01g_31450).
3) Phosphoribosyl-AMP <=> 5-(5-Phospho-D-ribosylaminoformimino)-1-(5-phosphoribosyl)-imidazole-4-carboxamide. Phosphoribosyl-AMP + H2O <=> 5-(5-Phospho-D-ribosylaminoformimino)-1-(5-phosphoribosyl)-imidazole-4-carboxamide (R04037, EC 3.5.4.19). Catalysed by phosphoribosyl-AMP cyclohydrolase / phosphoribosyl-ATP pyrophosphohydrolase: hisI.
4) 5-(5-Phospho-D-ribosylaminoformimino)-1-(5-phosphoribosyl)-imidazole-4-carboxamide <=> N-(5'-Phospho-D-1'-ribulosylformimino)-5-amino-1-(5''-phospho-D-ribosyl)-4-imidazolecarboxamide (R04640, EC 5.3.1.16). Catalysed by phosphoribosylformimino-5-aminoimidazole carboxamide ribotide isomerase: hisA (Bun01g_31470).
5) N-(5'-Phospho-D-1'-ribulosylformimino)-5-amino-1-(5''-phospho-D-ribosyl)-4-imidazolecarboxamide <=> D-erythro-1-(Imidazol-4-yl)glycerol 3-phosphate. N-(5'-Phospho-D-1'-ribulosylformimino)-5-amino-1-(5''-phospho-D-ribosyl)-4-imidazolecarboxamide + L-Glutamine <=> D-erythro-1-(Imidazol-4-yl)glycerol 3-phosphate + 1-(5'-Phosphoribosyl)-5-amino-4-imidazolecarboxamide + L-Glutamate (R04558, EC 4.3.2.10). Catalysed by imidazole glycerol-phosphate synthase subunit HisF: hisF (Bun01g_31460); imidazole glycerol-phosphate synthase subunit HisH: hisH (Bun01g_31480).
6) D-erythro-1-(Imidazol-4-yl)glycerol 3-phosphate <=> 3-(Imidazol-4-yl)-2-oxopropyl phosphate. D-erythro-1-(Imidazol-4-yl)glycerol 3-phosphate <=> 3-(Imidazol-4-yl)-2-oxopropyl phosphate + H2O (R03457, EC 4.2.1.19). Catalysed by imidazoleglycerol-phosphate dehydratase / histidinol-phosphatase: hisB (Bun01g_33840).
7) 3-(Imidazol-4-yl)-2-oxopropyl phosphate <=> L-Histidinol phosphate. L-Histidinol phosphate + 2-Oxoglutarate <=> 3-(Imidazol-4-yl)-2-oxopropyl phosphate + L-Glutamate (R03243, EC 2.6.1.9). Catalysed by histidinol-phosphate aminotransferase: hisC_1 (Bun01g_09770), hisC_2 (Bun01g_33850).
8) L-Histidinol phosphate <=> L-Histidinol. L-Histidinol phosphate + H2O <=> L-Histidinol + Orthophosphate (R03013, EC 3.1.3.15). Catalysed by imidazoleglycerol-phosphate dehydratase / histidinol-phosphatase: hisB; histidinol-phosphatase (PHP family): Bun01g_17160, Bun01g_21200.
9) L-Histidinol <=> L-Histidinal. L-Histidinol + NAD+ <=> L-Histidinal + NADH + H+ (R03012, EC 1.1.1.23). Catalysed by histidinol dehydrogenase: hisD (Bun01g_33860).
10) L-Histidinal <=> L-Histidine. L-Histidinal + H2O + NAD+ <=> L-Histidine + NADH + H+ (R01163, EC 1.1.1.23). Catalysed by histidinol dehydrogenase: hisD.

[Glycolysis (Embden-Meyerhof pathway), glucose => pyruvate (module M00001, complete in this genome)]
1) alpha-D-Glucose <=> alpha-D-Glucose 6-phosphate. ATP + alpha-D-Glucose <=> ADP + alpha-D-Glucose 6-phosphate (R01786, EC 2.7.1.2). Catalysed by glucokinase: Bun01g_00750, Bun01g_02820, Bun01g_15990, Bun01g_16930, Bun01g_36910.
2) alpha-D-Glucose 6-phosphate <=> D-Fructose 6-phosphate. Reaction R13199 (pgi, Bun01g_16920, Bun01g_16950), as in step 9 of module M00004.
3) D-Fructose 6-phosphate <=> D-Fructose 1,6-bisphosphate. ATP + D-Fructose 6-phosphate <=> ADP + D-Fructose 1,6-bisphosphate (R00756, EC 2.7.1.11). Catalysed by 6-phosphofructokinase 1: pfkA1 (Bun01g_18480), pfkA2 (Bun01g_37660); ATP-dependent phosphofructokinase / diphosphate-dependent phosphofructokinase: pfkA3 (Bun01g_09680).
4) D-Fructose 1,6-bisphosphate <=> Glycerone phosphate + D-Glyceraldehyde 3-phosphate (R01068, EC 4.1.2.13). Catalysed by fructose-bisphosphate aldolase, class II: Bun01g_20850; fructose-bisphosphate aldolase, class I: Bun01g_18520.
5) Glycerone phosphate <=> D-Glyceraldehyde 3-phosphate. D-Glyceraldehyde 3-phosphate <=> Glycerone phosphate (R01015, EC 5.3.1.1). Catalysed by triosephosphate isomerase (TIM): tpiA (Bun01g_00890).
6) D-Glyceraldehyde 3-phosphate <=> 3-Phospho-D-glyceroyl phosphate. D-Glyceraldehyde 3-phosphate + Orthophosphate + NAD+ <=> 3-Phospho-D-glyceroyl phosphate + NADH + H+ (R01061, EC 1.2.1.12). Catalysed by glyceraldehyde 3-phosphate dehydrogenase (phosphorylating): Bun01g_17220.
7) 3-Phospho-D-glyceroyl phosphate <=> 3-Phospho-D-glycerate. ATP + 3-Phospho-D-glycerate <=> ADP + 3-Phospho-D-glyceroyl phosphate (R01512, EC 2.7.2.3). Catalysed by phosphoglycerate kinase: pgk (Bun01g_19380).
8) 3-Phospho-D-glycerate <=> 2-Phospho-D-glycerate. 2-Phospho-D-glycerate <=> 3-Phospho-D-glycerate (R01518, EC 5.4.2.11, 5.4.2.12). Catalysed by 2,3-bisphosphoglycerate-dependent phosphoglycerate mutase: gpmA1 (Bun01g_18510), gpmA (Bun01g_29800); 2,3-bisphosphoglycerate-independent phosphoglycerate mutase: gpmI (Bun01g_04580); 2,3-bisphosphoglycerate-independent phosphoglycerate mutase: Bun01g_13640.
9) 2-Phospho-D-glycerate <=> Phosphoenolpyruvate. 2-Phospho-D-glycerate <=> Phosphoenolpyruvate + H2O (R00658, EC 4.2.1.11). Catalysed by enolase 1/2/3: eno_1 (Bun01g_20720), eno_2 (Bun01g_31720).
10) Phosphoenolpyruvate <=> Pyruvate. ATP + Pyruvate <=> ADP + Phosphoenolpyruvate (R00200, EC 2.7.1.40). Catalysed by pyruvate kinase: Bun01g_05600.

[Cobalamin biosynthesis, cobyrinate a,c-diamide => cobalamin (module M00122, complete in this genome)]
1) Cob(II)yrinate a,c diamide <=> Adenosyl cobyrinate a,c diamide. 2 ATP + 2 Cob(II)yrinate a,c diamide + [Reduced NADPH---hemoprotein reductase] <=> 2 Triphosphate + 2 Adenosyl cobyrinate a,c diamide + [Oxidized NADPH---hemoprotein reductase] (R12184, EC 2.5.1.17). Catalysed by cob(I)alamin adenosyltransferase: Bun01g_10620, Bun01g_25730.
2) Adenosyl cobyrinate a,c diamide <=> Adenosyl cobyrinate hexaamide. Adenosyl cobyrinate a,c diamide + 4 L-Glutamine + 4 ATP + 4 H2O <=> Adenosyl cobyrinate hexaamide + 4 L-Glutamate + 4 Orthophosphate + 4 ADP (R05225, EC 6.3.5.10). Catalysed by adenosylcobyric acid synthase: cobQ (Bun01g_25780).
3) Adenosyl cobyrinate hexaamide <=> Adenosyl cobinamide. ATP + Adenosyl cobyrinate hexaamide + (R)-1-Aminopropan-2-ol <=> ADP + Orthophosphate + Adenosyl cobinamide (R07302, EC 6.3.1.10). Catalysed by adenosylcobinamide-phosphate synthase: cobD (Bun01g_25800).
4) Adenosyl cobinamide <=> Adenosyl cobinamide phosphate. Adenosyl cobinamide + ATP <=> Adenosyl cobinamide phosphate + ADP (R05221, EC 2.7.1.156). Catalysed by adenosylcobinamide kinase / adenosylcobinamide-phosphate guanylyltransferase: Bun01g_25860. Alternatively: Adenosyl cobinamide + GTP <=> Adenosyl cobinamide phosphate + GDP (R06558, EC 2.7.1.156). Catalysed by adenosylcobinamide kinase / adenosylcobinamide-phosphate guanylyltransferase: Bun01g_25860.
Alternative to steps 3-4: Adenosyl cobyrinate hexaamide <=> Adenosyl cobinamide phosphate. Adenosyl cobyrinate hexaamide + D-1-Aminopropan-2-ol O-phosphate + ATP <=> Adenosyl cobinamide phosphate + ADP + Orthophosphate (R06529, EC 6.3.1.10). Catalysed by adenosylcobinamide-phosphate synthase: cobD.
5) Adenosyl cobinamide phosphate <=> Adenosine-GDP-cobinamide. Adenosyl cobinamide phosphate + GTP <=> Adenosine-GDP-cobinamide + Diphosphate (R05222, EC 2.7.7.62). Catalysed by adenosylcobinamide kinase / adenosylcobinamide-phosphate guanylyltransferase: Bun01g_25860.
6) New starting compound: Dimethylbenzimidazole <=> N1-(5-Phospho-alpha-D-ribosyl)-5,6-dimethylbenzimidazole. Nicotinate D-ribonucleotide + Dimethylbenzimidazole <=> Nicotinate + N1-(5-Phospho-alpha-D-ribosyl)-5,6-dimethylbenzimidazole + H+ (R04148, EC 2.4.2.21). Catalysed by nicotinate-nucleotide--dimethylbenzimidazole phosphoribosyltransferase: cobT (Bun01g_25850).
7) N1-(5-Phospho-alpha-D-ribosyl)-5,6-dimethylbenzimidazole <=> alpha-Ribazole. N1-(5-Phospho-alpha-D-ribosyl)-5,6-dimethylbenzimidazole + H2O <=> alpha-Ribazole + Orthophosphate (R04594, EC 3.1.3.73). Catalysed by alpha-ribazole phosphatase: Bun01g_25830.
8) Adenosine-GDP-cobinamide + alpha-Ribazole <=> Cobamide coenzyme. Cobamide coenzyme + GMP <=> Adenosine-GDP-cobinamide + alpha-Ribazole (R05223, EC 2.7.8.26). Catalysed by adenosylcobinamide-GDP ribazoletransferase: cobS (Bun01g_25840).

[Lysine biosynthesis, DAP aminotransferase pathway, aspartate => lysine (module M00527, complete in this genome)]
1) L-Aspartate <=> 4-Phospho-L-aspartate. ATP + L-Aspartate <=> ADP + 4-Phospho-L-aspartate (R00480, EC 2.7.2.4). Catalysed by aspartate kinase: Bun01g_02440, lysC (Bun01g_24090), Bun01g_31430; bifunctional aspartokinase / homoserine dehydrogenase 1: thrA (Bun01g_13630).
2) 4-Phospho-L-aspartate <=> L-Aspartate 4-semialdehyde. L-Aspartate 4-semialdehyde + Orthophosphate + NADP+ <=> 4-Phospho-L-aspartate + NADPH + H+ (R02291, EC 1.2.1.11). Catalysed by aspartate-semialdehyde dehydrogenase: asd (Bun01g_03560).
3) L-Aspartate 4-semialdehyde <=> (2S,4S)-4-Hydroxy-2,3,4,5-tetrahydrodipicolinate. L-Aspartate 4-semialdehyde + Pyruvate <=> (2S,4S)-4-Hydroxy-2,3,4,5-tetrahydrodipicolinate + H2O (R10147, EC 4.3.3.7). Catalysed by 4-hydroxy-tetrahydrodipicolinate synthase: dapA_1 (Bun01g_24110), dapA_2 (Bun01g_28190).
4) (2S,4S)-4-Hydroxy-2,3,4,5-tetrahydrodipicolinate <=> 2,3,4,5-Tetrahydrodipicolinate. 2,3,4,5-Tetrahydrodipicolinate + NAD+ + H2O <=> (2S,4S)-4-Hydroxy-2,3,4,5-tetrahydrodipicolinate + NADH + H+ (R04198, EC 1.17.1.8). Catalysed by 4-hydroxy-tetrahydrodipicolinate reductase: Bun01g_09380, Bun01g_24100. Alternatively: 2,3,4,5-Tetrahydrodipicolinate + NADP+ + H2O <=> (2S,4S)-4-Hydroxy-2,3,4,5-tetrahydrodipicolinate + NADPH + H+ (R04199, EC 1.17.1.8). Catalysed by 4-hydroxy-tetrahydrodipicolinate reductase: Bun01g_09380, Bun01g_24100.
5) 2,3,4,5-Tetrahydrodipicolinate <=> LL-2,6-Diaminoheptanedioate. LL-2,6-Diaminoheptanedioate + 2-Oxoglutarate <=> 2,3,4,5-Tetrahydrodipicolinate + L-Glutamate + H2O (R07613, EC 2.6.1.83). Catalysed by LL-diaminopimelate aminotransferase: Bun01g_00830, dapL (Bun01g_29260).
6) LL-2,6-Diaminoheptanedioate <=> meso-2,6-Diaminoheptanedioate (R02735, EC 5.1.1.7). Catalysed by diaminopimelate epimerase: dapF (Bun01g_29250).
7) meso-2,6-Diaminoheptanedioate <=> L-Lysine. meso-2,6-Diaminoheptanedioate <=> L-Lysine + CO2 (R00451, EC 4.1.1.20). Catalysed by diaminopimelate decarboxylase: lysA (Bun01g_31420).

[Gluconeogenesis, oxaloacetate => fructose-6P (module M00003, complete in this genome)]
1) Oxaloacetate <=> Phosphoenolpyruvate. ATP + Oxaloacetate <=> ADP + Phosphoenolpyruvate + CO2 (R00341, EC 4.1.1.49). Catalysed by phosphoenolpyruvate carboxykinase (ATP): pckA (Bun01g_05450).
2) Phosphoenolpyruvate <=> 2-Phospho-D-glycerate. Reaction R00658 (eno_1, eno_2), as in step 9 of module M00001.
3) 2-Phospho-D-glycerate <=> 3-Phospho-D-glycerate. Reaction R01518 (gpmA1, gpmA, gpmI, Bun01g_13640), as in step 8 of module M00001.
4) 3-Phospho-D-glycerate <=> 3-Phospho-D-glyceroyl phosphate. Reaction R01512 (pgk), as in step 7 of module M00001.
5) 3-Phospho-D-glyceroyl phosphate <=> D-Glyceraldehyde 3-phosphate. Reaction R01061 (Bun01g_17220), as in step 6 of module M00001.
6) D-Glyceraldehyde 3-phosphate <=> Glycerone phosphate. Reaction R01015 (tpiA), as in step 5 of module M00001.
7) Glycerone phosphate + D-Glyceraldehyde 3-phosphate <=> D-Fructose 1,6-bisphosphate. Reaction R01068 (Bun01g_20850, Bun01g_18520), as in step 4 of module M00001.
8) D-Fructose 1,6-bisphosphate <=> D-Fructose 6-phosphate. D-Fructose 1,6-bisphosphate + H2O <=> D-Fructose 6-phosphate + Orthophosphate (R00762, EC 3.1.3.11). Catalysed by fructose-1,6-bisphosphatase III: fbp (Bun01g_23310).

[PreQ1 biosynthesis, GTP => 7-Aminomethyl-7-deazaguanine (module M00988, complete in this genome)]
1) GTP <=> Formamidopyrimidine nucleoside triphosphate. Reaction R00428 (folE), as in step 1 of module M00126.
2) Formamidopyrimidine nucleoside triphosphate <=> 2,5-Diaminopyrimidine nucleoside triphosphate. Reaction R05046 (folE), as in step 2 of module M00126.
3) 2,5-Diaminopyrimidine nucleoside triphosphate <=> 2,5-Diamino-6-(5'-triphosphoryl-3',4'-trihydroxy-2'-oxopentyl)-amino-4-oxopyrimidine. Reaction R05048 (folE), as in step 3 of module M00126.
4) 2,5-Diamino-6-(5'-triphosphoryl-3',4'-trihydroxy-2'-oxopentyl)-amino-4-oxopyrimidine <=> 7,8-Dihydroneopterin 3'-triphosphate. Reaction R04639 (folE), as in step 4 of module M00126.
5) 7,8-Dihydroneopterin 3'-triphosphate <=> 6-Carboxy-5,6,7,8-tetrahydropterin. 7,8-Dihydroneopterin 3'-triphosphate + H2O <=> 6-Carboxy-5,6,7,8-tetrahydropterin + Acetaldehyde + Triphosphate (R09959, EC 4.1.2.50). Catalysed by 6-pyruvoyltetrahydropterin/6-carboxytetrahydropterin synthase: Bun01g_19740.
6) 6-Carboxy-5,6,7,8-tetrahydropterin <=> 7-Carboxy-7-carbaguanine. 6-Carboxy-5,6,7,8-tetrahydropterin <=> 7-Carboxy-7-carbaguanine + Ammonia (R10002, EC 4.3.99.3). Catalysed by 7-carboxy-7-deazaguanine synthase: queE (Bun01g_19750).
7) 7-Carboxy-7-carbaguanine <=> 7-Cyano-7-carbaguanine. 2 ATP + Ammonia + 7-Carboxy-7-carbaguanine <=> 2 AMP + 2 Diphosphate + 7-Cyano-7-carbaguanine (R09978, EC 6.3.4.20). Catalysed by 7-cyano-7-deazaguanine synthase: queC (Bun01g_31740).
8) 7-Cyano-7-carbaguanine <=> 7-Aminomethyl-7-carbaguanine. 7-Aminomethyl-7-carbaguanine + 2 NADP+ <=> 7-Cyano-7-carbaguanine + 2 NADPH + 2 H+ (R07605, EC 1.7.1.13). Catalysed by 7-cyano-7-deazaguanine reductase: queF (Bun01g_31730).

[De novo pyrimidine biosynthesis, glutamine (+ PRPP) => UMP (module M00051, complete in this genome)]
1) L-Glutamine <=> Carbamoyl phosphate. 2 ATP + L-Glutamine + HCO3- + H2O <=> 2 ADP + Orthophosphate + L-Glutamate + Carbamoyl phosphate (R00575, EC 6.3.5.5). Catalysed by carbamoyl-phosphate synthase large subunit: Bun01g_01670, Bun01g_28840; carbamoyl-phosphate synthase small subunit: carA (Bun01g_28850).
